Valine, leucine and isoleucine degradation - Janthinobacterium sp. 17J80-10
KEGG pathway jaj00280
Organism: Janthinobacterium sp. 17J80-10 (Prokaryotes > Bacteria > Betaproteobacteria > Janthinobacterium)
Derived from the reference map by orthology, which does not show that the pathway is active here.
Class: Metabolism > Amino acid metabolism

## Leucine degradation, leucine => acetoacetate + acetyl-CoA (module M00036, partly present)
Step 1: L-Leucine <=> 4-Methyl-2-oxopentanoate. L-Leucine + 2-Oxoglutarate <=> 4-Methyl-2-oxopentanoate + L-Glutamate (R01090, EC 2.6.1.42). Catalysed by branched-chain amino acid aminotransferase: EKL02_05300.
Step 2: 4-Methyl-2-oxopentanoate + Enzyme N6-(lipoyl)lysine => [Dihydrolipoyllysine-residue (2-methylpropanoyl)transferase] S-(3-methylbutanoyl)dihydrolipoyllysine. 4-Methyl-2-oxopentanoate + Thiamin diphosphate <=> 3-Methyl-1-hydroxybutyl-ThPP + CO2 (R07601, EC 1.2.4.4). Catalysed by 2-oxoisovalerate dehydrogenase E1 component: EKL02_00710. Then: 3-Methyl-1-hydroxybutyl-ThPP + Enzyme N6-(lipoyl)lysine <=> [Dihydrolipoyllysine-residue (2-methylpropanoyl)transferase] S-(3-methylbutanoyl)dihydrolipoyllysine + Thiamin diphosphate (R07602, EC 1.2.4.4). Catalysed by 2-oxoisovalerate dehydrogenase E1 component: EKL02_00710.
Step 3: [Dihydrolipoyllysine-residue (2-methylpropanoyl)transferase] S-(3-methylbutanoyl)dihydrolipoyllysine => 3-Methylbutanoyl-CoA + Enzyme N6-(dihydrolipoyl)lysine. Reaction R04097. No gene is listed for this step.
Step 4: Enzyme N6-(dihydrolipoyl)lysine => Enzyme N6-(lipoyl)lysine. Enzyme N6-(dihydrolipoyl)lysine + NAD+ <=> Enzyme N6-(lipoyl)lysine + NADH + H+ (R07618, EC 1.8.1.4). Catalysed by dihydrolipoyl dehydrogenase: lpdA (EKL02_00695), lpdA (EKL02_06625), EKL02_10190, lpdA (EKL02_12185).
Step 5: From the product of step 3: 3-Methylbutanoyl-CoA => 3-Methylcrotonyl-CoA. 3-Methylbutanoyl-CoA + FAD <=> 3-Methylcrotonyl-CoA + FADH2 (R04095, EC 1.3.8.4, 1.3.8.7). Catalysed by acyl-CoA dehydrogenase: EKL02_08015; isovaleryl-CoA dehydrogenase: EKL02_02670.
Step 6: 3-Methylcrotonyl-CoA => 3-Methylglutaconyl-CoA. ATP + 3-Methylcrotonyl-CoA + HCO3- <=> ADP + Orthophosphate + 3-Methylglutaconyl-CoA (R04138, EC 6.4.1.4). Catalysed by 3-methylcrotonyl-CoA carboxylase alpha subunit: EKL02_06195; 3-methylcrotonyl-CoA carboxylase beta subunit: EKL02_06185.
Step 7: 3-Methylglutaconyl-CoA <=> (S)-3-Hydroxy-3-methylglutaryl-CoA. (S)-3-Hydroxy-3-methylglutaryl-CoA <=> 3-Methylglutaconyl-CoA + H2O (R02085, EC 4.2.1.18). Catalysed by methylglutaconyl-CoA hydratase: EKL02_00480, EKL02_06190.
Step 8: (S)-3-Hydroxy-3-methylglutaryl-CoA => Acetoacetate. (S)-3-Hydroxy-3-methylglutaryl-CoA <=> Acetyl-CoA + Acetoacetate (R01360, EC 4.1.3.4). Catalysed by hydroxymethylglutaryl-CoA lyase: EKL02_01945, EKL02_02915, EKL02_06200.

## Further reactions
3-Methyl-2-oxobutanoic acid + Thiamin diphosphate => 2-Methyl-1-hydroxypropyl-ThPP. 3-Methyl-2-oxobutanoic acid + Thiamin diphosphate <=> 2-Methyl-1-hydroxypropyl-ThPP + CO2 (R07599, EC 1.2.4.4). Catalysed by 2-oxoisovalerate dehydrogenase E1 component: EKL02_00710.
2-Methyl-1-hydroxypropyl-ThPP + Enzyme N6-(lipoyl)lysine <=> [Dihydrolipoyllysine-residue (2-methylpropanoyl)transferase] S-(2-methylpropanoyl)dihydrolipoyllysine + Thiamin diphosphate (R07600, EC 1.2.4.4). Catalysed by 2-oxoisovalerate dehydrogenase E1 component: EKL02_00710.
(S)-3-Methyl-2-oxopentanoic acid + Thiamin diphosphate => 2-Methyl-1-hydroxybutyl-ThPP. (S)-3-Methyl-2-oxopentanoic acid + Thiamin diphosphate <=> 2-Methyl-1-hydroxybutyl-ThPP + CO2 (R07603, EC 1.2.4.4). Catalysed by 2-oxoisovalerate dehydrogenase E1 component: EKL02_00710.
Enzyme N6-(lipoyl)lysine + 2-Methyl-1-hydroxybutyl-ThPP => [Dihydrolipoyllysine-residue (2-methylpropanoyl)transferase] S-(2-methylbutanoyl)dihydrolipoyllysine + Thiamin diphosphate. 2-Methyl-1-hydroxybutyl-ThPP + Enzyme N6-(lipoyl)lysine <=> [Dihydrolipoyllysine-residue (2-methylpropanoyl)transferase] S-(2-methylbutanoyl)dihydrolipoyllysine + Thiamin diphosphate (R07604, EC 1.2.4.4). Catalysed by 2-oxoisovalerate dehydrogenase E1 component: EKL02_00710.
(S)-2-Methylbutanoyl-CoA => 2-Methylbut-2-enoyl-CoA. (S)-2-Methylbutanoyl-CoA + Acceptor <=> 2-Methylbut-2-enoyl-CoA + Reduced acceptor (R03172, EC 1.3.8.7). Catalysed by acyl-CoA dehydrogenase: EKL02_08015.
2-Methylbut-2-enoyl-CoA => (2S,3S)-3-Hydroxy-2-methylbutanoyl-CoA. (2S,3S)-3-Hydroxy-2-methylbutanoyl-CoA <=> 2-Methylbut-2-enoyl-CoA + H2O (R04204, EC 4.2.1.17). Catalysed by enoyl-CoA hydratase: EKL02_17340.
2-Methylacetoacetyl-CoA => Propanoyl-CoA + Acetyl-CoA. Propanoyl-CoA + Acetyl-CoA <=> CoA + 2-Methylacetoacetyl-CoA (R00927, EC 2.3.1.16). Catalysed by acetyl-CoA acyltransferase: EKL02_04010.
Acetyl-CoA <=> Acetoacetyl-CoA. 2 Acetyl-CoA <=> CoA + Acetoacetyl-CoA (R00238, EC 2.3.1.16, 2.3.1.9). Catalysed by acetyl-CoA C-acetyltransferase: EKL02_00490, EKL02_07965, EKL02_15315; acetyl-CoA acyltransferase: EKL02_04010.
2-Methylpropanoyl-CoA => 2-Methylprop-2-enoyl-CoA. 2-Methylpropanoyl-CoA + Acceptor <=> 2-Methylprop-2-enoyl-CoA + Reduced acceptor (R02661, EC 1.3.8.7). Catalysed by acyl-CoA dehydrogenase: EKL02_08015.
2-Methylprop-2-enoyl-CoA => (S)-3-Hydroxyisobutyryl-CoA. 2-Methylprop-2-enoyl-CoA + H2O <=> (S)-3-Hydroxyisobutyryl-CoA (R04224, EC 4.2.1.17). Catalysed by enoyl-CoA hydratase: EKL02_17340.
(S)-3-Hydroxyisobutyrate <=> (S)-Methylmalonate semialdehyde. (S)-3-Hydroxyisobutyrate + NAD+ <=> (S)-Methylmalonate semialdehyde + NADH + H+ (R05066, EC 1.1.1.31). Catalysed by 3-hydroxyisobutyrate dehydrogenase: mmsB (EKL02_11105).
Methylmalonate => (R)-Methylmalonyl-CoA. Methylmalonate + CoA + ATP <=> (R)-Methylmalonyl-CoA + AMP + Diphosphate (R03383, EC 6.2.1.-). Catalysed by malonyl-CoA/methylmalonyl-CoA synthetase: EKL02_06535.
3-Methylcrotonyl-CoA <=> 3-Hydroxyisovaleryl-CoA. 3-Hydroxyisovaleryl-CoA <=> 3-Methylcrotonyl-CoA + H2O (R04137, EC 4.2.1.17). Catalysed by enoyl-CoA hydratase: EKL02_17340.
L-Valine <=> 3-Methyl-2-oxobutanoic acid. L-Valine + 2-Oxoglutarate <=> 3-Methyl-2-oxobutanoic acid + L-Glutamate (R01214, EC 2.6.1.42). Catalysed by branched-chain amino acid aminotransferase: EKL02_05300.
2-Methyl-3-oxopropanoate => Propanoyl-CoA. 2-Methyl-3-oxopropanoate + CoA + NAD+ <=> Propanoyl-CoA + CO2 + NADH + H+ (R00922, EC 1.2.1.27). Catalysed by malonate-semialdehyde dehydrogenase (acetylating) / methylmalonate-semialdehyde dehydrogenase: EKL02_01150, EKL02_11100.
L-Isoleucine <=> (S)-3-Methyl-2-oxopentanoic acid. L-Isoleucine + 2-Oxoglutarate <=> (S)-3-Methyl-2-oxopentanoic acid + L-Glutamate (R02199, EC 2.6.1.42). Catalysed by branched-chain amino acid aminotransferase: EKL02_05300.
L-3-Aminoisobutanoate <=> (S)-Methylmalonate semialdehyde. L-Alanine + (S)-Methylmalonate semialdehyde <=> Pyruvate + L-3-Aminoisobutanoate (R04187, EC 2.6.1.18). Catalysed by beta-alanine--pyruvate transaminase: EKL02_07385.

## Other genes on the map
EKL02_08970: CoA transferase subunit
EKL02_08975: CoA transferase subunit
